267747.3 (emmamglass/PATHGENN): Inositol phosphate metabolism
Organism: Cutibacterium acnes KPA171202
9 reactions and 12 genes.
The model file names no subsystems; reactions are grouped by the subsystem or pathway that their identifiers have in BiGG, VMH, KEGG or MetaCyc, so a group may be only a fragment of its pathway.
The model names genes by KEGG entries, such as rru:Rru_A1687. These are probably homologs, not this organism's own genes.

- Inositol 1-phosphate + H2O => L-Inositol + Phosphate in the cytosol. 1D-myo-Inositol 1-phosphate phosphohydrolase (EC 3.1.3.25), encoded by rru:Rru_A1687.
- Inositol 4-phosphate + H2O => Phosphate + L-Inositol in the cytosol. 1D-myo-Inositol 4-phosphate phosphohydrolase (EC 3.1.3.25), encoded by rru:Rru_A1687.
- (+)-chiro-inositol + NAD <=> (2R,3R,4S,5S,6R)-2,3,4,5,6-pentahydroxycyclohexanone + NADH + H+ in the cytosol. D-Chiro-Inositol:Nad+ Oxidoreductase (EC 1.1.1.18, 1.1.1.369), encoded by msm:MSMEG_4650 or pak:HMPREF0675_3511 or kol:Kole_0987 or ppc:HMPREF9154_0128.
- scyllo-Inositol + NADP <=> NADPH + H+ + 2-Inosose in the cytosol. scyllo-inositol:NADP+ oxidoreductase (EC 1.1.1.-, 1.1.1.371), encoded by marb:CJ263_00335.
- 2-Inosose => DKDI + H2O in the cytosol. 2,4,6/3,5-Pentahydroxycyclohexanone hydro-lyase (EC 4.2.1.44), encoded by aalg:AREALGSMS7_04003 or pac:PPA0468.
- scyllo-Inositol + NAD <=> NADH + H+ + 2-Inosose in the cytosol. Scyllo-Inositol:Nad+ Oxidoreductase (EC 1.1.1.-, 1.1.1.370), encoded by mhd:Marky_0949.
- 5-Deoxy glucuronic acid + H+ => DKDI + H2O in the cytosol. 3D-(3,5/4)-Trihydroxycyclohexane-1,2-Dione Acylhydrolase (Decyclizing) (EC 3.7.1.-, 3.7.1.22), encoded by pac:PPA0459.
- 5-Deoxy glucuronic acid <=> DKH in the cytosol. 5-Deoxy-Glucuranate Isomerase (EC 5.3.1.-), encoded by pac:PPA0458.
- 5-Dehydro-2-deoxy-D-gluconate + ATP <=> DKHP + ADP + H+ in the cytosol. ATP:5-dehydro-2-deoxy-D-gluconate 6-phosphotransferase (EC 2.7.1.92), encoded by pac:PPA0456.